One subsystem of NP_bin_1_pep (JianfengLiu1/Biohydrogen_GEMs_iMeta), a genome-scale metabolic model of an organism or community that the file does not name: 27 reactions and 8 genes.
The model file names no subsystems; reactions are grouped by the subsystem or pathway that their identifiers have in BiGG, VMH, KEGG or MetaCyc, so a group may be only a fragment of its pathway.

- AMP + Inorganic triphosphate <=> ADP + Diphosphate in the cytosol. Adenylate kinase (Inorganic triphosphate) (EC 2.7.4.3), encoded by NP_bin_1_GM000685. MetaNetX MNXR95451.
- 5-amino-1-(5-phospho-D-ribosyl)imidazole + ATP + Bicarbonate => 5-amino-1-(5-phospho-D-ribosyl)imidazole-4-carboxylate + ADP + H+ + Phosphate in the cytosol. NCAIR synthetase and NCAIR mutase, encoded by NP_bin_1_GM001483.
- Cytidine + DTTP <=> CMP + DTDP + H+ in the cytosol. DTTP cytidine 5'-phosphotransferase, encoded by NP_bin_1_GM001650.
- CMP + H2O + H+ => Ammonium + UMP in the cytosol. CMP deaminase (EC 3.5.4.12), encoded by NP_bin_1_GM001646. MetaNetX MNXR96803.
- ATP + Ammonium + UTP => ADP + CTP + 2 H+ + Phosphate in the cytosol. CTP synthase  NH3 (EC 6.3.4.2), encoded by NP_bin_1_GM000221. Rhea 16597, 16598; KEGG R00571; MetaNetX MNXR96944.
- ATP + Cytidine => ADP + CMP + H+ in the cytosol. Cytidine kinase (ATP), encoded by NP_bin_1_GM001650.
- Cytidine + GTP => CMP + GDP + H+ in the cytosol. Cytidine kinase (GTP), encoded by NP_bin_1_GM001650.
- Cytidine + DGTP <=> CMP + DGDP + H+ in the cytosol. Cytidylate kinase (dCMP,dGTP), encoded by NP_bin_1_GM001650.
- Cytidine + DATP => CMP + DADP + H+ in the cytosol. DATP cytidine 5'-phosphotransferase, encoded by NP_bin_1_GM001650.
- ATP + Deoxyadenosine => ADP + DAMP + H+ in the cytosol. Deoxyadenosine kinase, encoded by NP_bin_1_GM000344.
- DATP + Uridine => DADP + UMP + H+ in the cytosol. DATP uridine 5'-phosphotransferase, encoded by NP_bin_1_GM001650.
- Cytidine + DCTP => CMP + DCDP + H+ in the cytosol. DCTP cytidine 5'-phosphotransferase, encoded by NP_bin_1_GM001650.
- ATP + Deoxyguanosine => ADP + DGMP + H+ in the cytosol. ATP deoxyguanosine 5'-phosphotransferase, encoded by NP_bin_1_GM000344.
- DGTP + Uridine => DGDP + UMP + H+ in the cytosol. DGTP uridine 5'-phosphotransferase, encoded by NP_bin_1_GM001650.
- (S)-Dihydroorotate + NAD+ => H+ + NADH + Orotate in the cytosol. Dihydoorotic acid dehydrogenase NAD, encoded by NP_bin_1_GM000319.
- DTTP + Uridine => DTDP + UMP + H+ in the cytosol. DTTP uridine 5'-phosphotransferase, encoded by NP_bin_1_GM001650.
- Cytidine + DUTP => CMP + DUDP + H+ in the cytosol. DUTP cytidine 5'-phosphotransferase, encoded by NP_bin_1_GM001650.
- DUTP + Uridine => DUDP + UMP + H+ in the cytosol. DUTP uridine 5'-phosphotransferase, encoded by NP_bin_1_GM001650.
- ATP + Thymidine => ADP + DTMP + H+ in the cytosol. Thymidine kinase (ATP:thymidine), encoded by NP_bin_1_GM001327.
- Cytidine + UTP => CMP + UDP + H+ in the cytosol. UTP cytidine 5'-phosphotransferase, encoded by NP_bin_1_GM001650.
- DCTP + Uridine => DCDP + UMP + H+ in the cytosol. DCTP uridine 5'-phosphotransferase, encoded by NP_bin_1_GM001650.
- Uridine + UTP => UDP + UMP + H+ in the cytosol. UTP uridine 5'-phosphotransferase, encoded by NP_bin_1_GM001650.
- ATP + Uridine => ADP + UMP + H+ in the cytosol. Uridine kinase (ATP:Uridine), encoded by NP_bin_1_GM001650.
- GTP + Uridine => GDP + UMP + H+ in the cytosol. Uridine kinase (GTP:Uridine), encoded by NP_bin_1_GM001650.
- ITP + Uridine => IDP + UMP + H+ in the cytosol. Uridine kinase (ITP:Uridine), encoded by NP_bin_1_GM001650.
- ATP + Deoxyuridine => ADP + DUMP + H+ in the cytosol. Deoxyuridine kinase (ATP:Deoxyuridine), encoded by NP_bin_1_GM001327.
- DUMP + H2O => Deoxyuridine + Phosphate in the cytosol. 5'-nucleotidase (dUMP), encoded by NP_bin_1_GM001327.

Subsystem: Nucleotide Metabolism